# Sulfur cycle - Glaciecola sp. 4H-3-7+YE-5
KEGG pathway gag01320
Organism: Glaciecola sp. 4H-3-7+YE-5 (Prokaryotes > Bacteria > other Gammaproteobacteria > Glaciecola)
Genes are placed on KEGG's reference pathway by orthology. The organism may not use every step.
Class: Pathway map

Sulfur is one of the six most common chemical elements CHNOPS that constitute living organisms. This map shows a biogeochemical cycle of sulfur compounds and how different microorganisms are responsible for chemical transformations under different environments including atmospheric, hydrospheric and lithospheric environments. Details of chemical reactions and responsible enzymes are shown in map00920 for Sulfur metabolism. Here chemical transformations are represented by KEGG modules, including sulfur reduction from elemental sulfur to hydrogen sulfide by sulfur-reducing bacteria and archaea, sulfide oxidation from hydrogen sulfide to elemental sulfur by sulfur-oxidizing phototrophs, sulfur oxidataion from thiosulfate to sulfate by sulfur-oxidizing chemotrophs, dissimilatory sulfate reduction by sulfate-reducing bacteria and archaea, and assimilatory sulfate reduction by both prokaryotes and eukaryotes excluding animals.

## Assimilatory sulfate reduction, sulfate => H2S (module M00176, complete in this genome)
1) Sulfate => Adenylyl sulfate. ATP + Sulfate <=> Diphosphate + Adenylyl sulfate (R00529, EC 2.7.7.4). Catalysed by sulfate adenylyltransferase subunit 1: Glaag_2684; sulfate adenylyltransferase subunit 2: Glaag_2681.
2) Adenylyl sulfate => 3'-Phosphoadenylyl sulfate. ATP + Adenylyl sulfate <=> ADP + 3'-Phosphoadenylyl sulfate (R00509, EC 2.7.1.25). Catalysed by adenylylsulfate kinase: Glaag_2682.
3) 3'-Phosphoadenylyl sulfate => Sulfite. Thioredoxin + 3'-Phosphoadenylyl sulfate <=> Thioredoxin disulfide + Sulfite + Adenosine 3',5'-bisphosphate (R02021, EC 1.8.4.8). Catalysed by phosphoadenosine phosphosulfate reductase: Glaag_0252.
4) Sulfite => Hydrogen sulfide. Hydrogen sulfide + 3 NADP+ + 3 H2O <=> Sulfite + 3 NADPH + 3 H+ (R00858, EC 1.8.1.2). Catalysed by sulfite reductase (NADPH) flavoprotein alpha-component: Glaag_0250; sulfite reductase (NADPH) hemoprotein beta-component: Glaag_0251.

## Further reactions
- Hydrogen sulfide => L-Cysteine. O-Acetyl-L-serine + Hydrogen sulfide <=> L-Cysteine + Acetate (R00897, EC 2.5.1.47). Catalysed by cysteine synthase: Glaag_1869, Glaag_2593.

## Modules complete in this genome
- Cysteine biosynthesis, serine => cysteine (M00021)
- Assimilatory sulfate reduction, sulfate => H2S (M00176)
